One subsystem of model_r7 (LabFisUFV/lista-GEM), a genome-scale metabolic model of an organism or community that the file does not name: 958 reactions and 207 genes (part 5 of 6).
The model file names no subsystems; reactions are grouped by the subsystem or pathway that their identifiers have in BiGG, VMH, KEGG or MetaCyc, so a group may be only a fragment of its pathway.

665. 1-phosphatidyl-1D-myo-inositol 4,5-bisphosphate (1-18:0, 2-16:1) transport, cytoplasm-nucleus
   1-phosphatidyl-1D-myo-inositol 4,5-bisphosphate (1-18:0, 2-16:1) [cytoplasm] <=> 1-phosphatidyl-1D-myo-inositol 4,5-bisphosphate (1-18:0, 2-16:1) [nucleus]

666. 1-phosphatidyl-1D-myo-inositol 4-phosphate (1-16:0, 2-18:1) transport, cell envelope-cytoplasm
   1-phosphatidyl-1D-myo-inositol 4-phosphate (1-16:0, 2-18:1) [cell envelope] <=> 1-phosphatidyl-1D-myo-inositol 4-phosphate (1-16:0, 2-18:1) [cytoplasm]

667. 1-phosphatidyl-1D-myo-inositol 4-phosphate (1-16:0, 2-18:2) transport, cell envelope-cytoplasm
   1-phosphatidyl-1D-myo-inositol 4-phosphate (1-16:0, 2-18:2) [cell envelope] <=> 1-phosphatidyl-1D-myo-inositol 4-phosphate (1-16:0, 2-18:2) [cytoplasm]

668. 1-phosphatidyl-1D-myo-inositol 4-phosphate (1-16:0, 2-18:3) transport, cell envelope-cytoplasm
   1-phosphatidyl-1D-myo-inositol 4-phosphate (1-16:0, 2-18:3) [cell envelope] <=> 1-phosphatidyl-1D-myo-inositol 4-phosphate (1-16:0, 2-18:3) [cytoplasm]

669. 1-phosphatidyl-1D-myo-inositol 4-phosphate (1-18:0, 2-18:1) transport, cell envelope-cytoplasm
   1-phosphatidyl-1D-myo-inositol 4-phosphate (1-18:0, 2-18:1) [cell envelope] <=> 1-phosphatidyl-1D-myo-inositol 4-phosphate (1-18:0, 2-18:1) [cytoplasm]

670. 1-phosphatidyl-1D-myo-inositol 4-phosphate (1-18:0, 2-18:2) transport, cell envelope-cytoplasm
   1-phosphatidyl-1D-myo-inositol 4-phosphate (1-18:0, 2-18:2) [cell envelope] <=> 1-phosphatidyl-1D-myo-inositol 4-phosphate (1-18:0, 2-18:2) [cytoplasm]

671. 1-phosphatidyl-1D-myo-inositol 4-phosphate (1-18:0, 2-18:3) transport, cell envelope-cytoplasm
   1-phosphatidyl-1D-myo-inositol 4-phosphate (1-18:0, 2-18:3) [cell envelope] <=> 1-phosphatidyl-1D-myo-inositol 4-phosphate (1-18:0, 2-18:3) [cytoplasm]

672. 1-phosphatidyl-1D-myo-inositol 4-phosphate (1-16:0, 2-16:1) transport, cell envelope-cytoplasm
   1-phosphatidyl-1D-myo-inositol 4-phosphate (1-16:0, 2-16:1) [cell envelope] <=> 1-phosphatidyl-1D-myo-inositol 4-phosphate (1-16:0, 2-16:1) [cytoplasm]

673. 1-phosphatidyl-1D-myo-inositol 4-phosphate (1-18:0, 2-16:1) transport, cell envelope-cytoplasm
   1-phosphatidyl-1D-myo-inositol 4-phosphate (1-18:0, 2-16:1) [cell envelope] <=> 1-phosphatidyl-1D-myo-inositol 4-phosphate (1-18:0, 2-16:1) [cytoplasm]

674. 1-phosphatidyl-1D-myo-inositol 4-phosphate (1-16:0, 2-18:1) transport, cell envelope-endoplasmic reticulum membrane
   1-phosphatidyl-1D-myo-inositol 4-phosphate (1-16:0, 2-18:1) [cell envelope] <=> 1-phosphatidyl-1D-myo-inositol 4-phosphate (1-16:0, 2-18:1) [endoplasmic reticulum membrane]

675. 1-phosphatidyl-1D-myo-inositol 4-phosphate (1-16:0, 2-18:2) transport, cell envelope-endoplasmic reticulum membrane
   1-phosphatidyl-1D-myo-inositol 4-phosphate (1-16:0, 2-18:2) [cell envelope] <=> 1-phosphatidyl-1D-myo-inositol 4-phosphate (1-16:0, 2-18:2) [endoplasmic reticulum membrane]

676. 1-phosphatidyl-1D-myo-inositol 4-phosphate (1-16:0, 2-18:3) transport, cell envelope-endoplasmic reticulum membrane
   1-phosphatidyl-1D-myo-inositol 4-phosphate (1-16:0, 2-18:3) [cell envelope] <=> 1-phosphatidyl-1D-myo-inositol 4-phosphate (1-16:0, 2-18:3) [endoplasmic reticulum membrane]

677. 1-phosphatidyl-1D-myo-inositol 4-phosphate (1-18:0, 2-18:1) transport, cell envelope-endoplasmic reticulum membrane
   1-phosphatidyl-1D-myo-inositol 4-phosphate (1-18:0, 2-18:1) [cell envelope] <=> 1-phosphatidyl-1D-myo-inositol 4-phosphate (1-18:0, 2-18:1) [endoplasmic reticulum membrane]

678. 1-phosphatidyl-1D-myo-inositol 4-phosphate (1-18:0, 2-18:2) transport, cell envelope-endoplasmic reticulum membrane
   1-phosphatidyl-1D-myo-inositol 4-phosphate (1-18:0, 2-18:2) [cell envelope] <=> 1-phosphatidyl-1D-myo-inositol 4-phosphate (1-18:0, 2-18:2) [endoplasmic reticulum membrane]

679. 1-phosphatidyl-1D-myo-inositol 4-phosphate (1-18:0, 2-18:3) transport, cell envelope-endoplasmic reticulum membrane
   1-phosphatidyl-1D-myo-inositol 4-phosphate (1-18:0, 2-18:3) [cell envelope] <=> 1-phosphatidyl-1D-myo-inositol 4-phosphate (1-18:0, 2-18:3) [endoplasmic reticulum membrane]

680. 1-phosphatidyl-1D-myo-inositol 4-phosphate (1-16:0, 2-16:1) transport, cell envelope-endoplasmic reticulum membrane
   1-phosphatidyl-1D-myo-inositol 4-phosphate (1-16:0, 2-16:1) [cell envelope] <=> 1-phosphatidyl-1D-myo-inositol 4-phosphate (1-16:0, 2-16:1) [endoplasmic reticulum membrane]

681. 1-phosphatidyl-1D-myo-inositol 4-phosphate (1-18:0, 2-16:1) transport, cell envelope-endoplasmic reticulum membrane
   1-phosphatidyl-1D-myo-inositol 4-phosphate (1-18:0, 2-16:1) [cell envelope] <=> 1-phosphatidyl-1D-myo-inositol 4-phosphate (1-18:0, 2-16:1) [endoplasmic reticulum membrane]

682. diglyceride (1-16:0, 2-18:1) transport, ER membrane-lipid particle
   diglyceride (1-16:0, 2-18:1) [endoplasmic reticulum membrane] <=> diglyceride (1-16:0, 2-18:1) [lipid particle]

683. diglyceride (1-16:0, 2-18:2) transport, ER membrane-lipid particle
   diglyceride (1-16:0, 2-18:2) [endoplasmic reticulum membrane] <=> diglyceride (1-16:0, 2-18:2) [lipid particle]

684. diglyceride (1-16:0, 2-18:3) transport, ER membrane-lipid particle
   diglyceride (1-16:0, 2-18:3) [endoplasmic reticulum membrane] <=> diglyceride (1-16:0, 2-18:3) [lipid particle]

685. diglyceride (1-18:0, 2-18:1) transport, ER membrane-lipid particle
   diglyceride (1-18:0, 2-18:1) [endoplasmic reticulum membrane] <=> diglyceride (1-18:0, 2-18:1) [lipid particle]

686. diglyceride (1-18:0, 2-18:2) transport, ER membrane-lipid particle
   diglyceride (1-18:0, 2-18:2) [endoplasmic reticulum membrane] <=> diglyceride (1-18:0, 2-18:2) [lipid particle]

687. diglyceride (1-18:0, 2-18:3) transport, ER membrane-lipid particle
   diglyceride (1-18:0, 2-18:3) [endoplasmic reticulum membrane] <=> diglyceride (1-18:0, 2-18:3) [lipid particle]

688. diglyceride (1-16:0, 2-16:1) transport, ER membrane-lipid particle
   diglyceride (1-16:0, 2-16:1) [endoplasmic reticulum membrane] <=> diglyceride (1-16:0, 2-16:1) [lipid particle]

689. diglyceride (1-18:0, 2-16:1) transport, ER membrane-lipid particle
   diglyceride (1-18:0, 2-16:1) [endoplasmic reticulum membrane] <=> diglyceride (1-18:0, 2-16:1) [lipid particle]

690. diglyceride (1-16:0, 2-18:1) transport, ER membrane-mitochondrial membrane
   diglyceride (1-16:0, 2-18:1) [endoplasmic reticulum membrane] <=> diglyceride (1-16:0, 2-18:1) [mitochondrial membrane]

691. diglyceride (1-16:0, 2-18:2) transport, ER membrane-mitochondrial membrane
   diglyceride (1-16:0, 2-18:2) [endoplasmic reticulum membrane] <=> diglyceride (1-16:0, 2-18:2) [mitochondrial membrane]

692. diglyceride (1-16:0, 2-18:3) transport, ER membrane-mitochondrial membrane
   diglyceride (1-16:0, 2-18:3) [endoplasmic reticulum membrane] <=> diglyceride (1-16:0, 2-18:3) [mitochondrial membrane]

693. diglyceride (1-18:0, 2-18:1) transport, ER membrane-mitochondrial membrane
   diglyceride (1-18:0, 2-18:1) [endoplasmic reticulum membrane] <=> diglyceride (1-18:0, 2-18:1) [mitochondrial membrane]

694. diglyceride (1-18:0, 2-18:2) transport, ER membrane-mitochondrial membrane
   diglyceride (1-18:0, 2-18:2) [endoplasmic reticulum membrane] <=> diglyceride (1-18:0, 2-18:2) [mitochondrial membrane]

695. diglyceride (1-18:0, 2-18:3) transport, ER membrane-mitochondrial membrane
   diglyceride (1-18:0, 2-18:3) [endoplasmic reticulum membrane] <=> diglyceride (1-18:0, 2-18:3) [mitochondrial membrane]

696. diglyceride (1-16:0, 2-16:1) transport, ER membrane-mitochondrial membrane
   diglyceride (1-16:0, 2-16:1) [endoplasmic reticulum membrane] <=> diglyceride (1-16:0, 2-16:1) [mitochondrial membrane]

697. diglyceride (1-18:0, 2-16:1) transport, ER membrane-mitochondrial membrane
   diglyceride (1-18:0, 2-16:1) [endoplasmic reticulum membrane] <=> diglyceride (1-18:0, 2-16:1) [mitochondrial membrane]

698. diglyceride (1-16:0, 2-18:1) transport, ER membrane-vacuolar membrane
   diglyceride (1-16:0, 2-18:1) [endoplasmic reticulum membrane] <=> diglyceride (1-16:0, 2-18:1) [vacuolar membrane]

699. diglyceride (1-16:0, 2-18:2) transport, ER membrane-vacuolar membrane
   diglyceride (1-16:0, 2-18:2) [endoplasmic reticulum membrane] <=> diglyceride (1-16:0, 2-18:2) [vacuolar membrane]

700. diglyceride (1-16:0, 2-18:3) transport, ER membrane-vacuolar membrane
   diglyceride (1-16:0, 2-18:3) [endoplasmic reticulum membrane] <=> diglyceride (1-16:0, 2-18:3) [vacuolar membrane]

701. diglyceride (1-18:0, 2-18:1) transport, ER membrane-vacuolar membrane
   diglyceride (1-18:0, 2-18:1) [endoplasmic reticulum membrane] <=> diglyceride (1-18:0, 2-18:1) [vacuolar membrane]

702. diglyceride (1-18:0, 2-18:2) transport, ER membrane-vacuolar membrane
   diglyceride (1-18:0, 2-18:2) [endoplasmic reticulum membrane] <=> diglyceride (1-18:0, 2-18:2) [vacuolar membrane]

703. diglyceride (1-18:0, 2-18:3) transport, ER membrane-vacuolar membrane
   diglyceride (1-18:0, 2-18:3) [endoplasmic reticulum membrane] <=> diglyceride (1-18:0, 2-18:3) [vacuolar membrane]

704. diglyceride (1-16:0, 2-16:1) transport, ER membrane-vacuolar membrane
   diglyceride (1-16:0, 2-16:1) [endoplasmic reticulum membrane] <=> diglyceride (1-16:0, 2-16:1) [vacuolar membrane]

705. diglyceride (1-18:0, 2-16:1) transport, ER membrane-vacuolar membrane
   diglyceride (1-18:0, 2-16:1) [endoplasmic reticulum membrane] <=> diglyceride (1-18:0, 2-16:1) [vacuolar membrane]

706. diglyceride (1-16:0, 2-18:1) transport, ER membrane-nucleus
   diglyceride (1-16:0, 2-18:1) [endoplasmic reticulum membrane] <=> diglyceride (1-16:0, 2-18:1) [nucleus]

707. diglyceride (1-16:0, 2-18:2) transport, ER membrane-nucleus
   diglyceride (1-16:0, 2-18:2) [endoplasmic reticulum membrane] <=> diglyceride (1-16:0, 2-18:2) [nucleus]

708. diglyceride (1-16:0, 2-18:3) transport, ER membrane-nucleus
   diglyceride (1-16:0, 2-18:3) [endoplasmic reticulum membrane] <=> diglyceride (1-16:0, 2-18:3) [nucleus]

709. diglyceride (1-18:0, 2-18:1) transport, ER membrane-nucleus
   diglyceride (1-18:0, 2-18:1) [endoplasmic reticulum membrane] <=> diglyceride (1-18:0, 2-18:1) [nucleus]

710. diglyceride (1-18:0, 2-18:2) transport, ER membrane-nucleus
   diglyceride (1-18:0, 2-18:2) [endoplasmic reticulum membrane] <=> diglyceride (1-18:0, 2-18:2) [nucleus]

711. diglyceride (1-18:0, 2-18:3) transport, ER membrane-nucleus
   diglyceride (1-18:0, 2-18:3) [endoplasmic reticulum membrane] <=> diglyceride (1-18:0, 2-18:3) [nucleus]

712. diglyceride (1-16:0, 2-16:1) transport, ER membrane-nucleus
   diglyceride (1-16:0, 2-16:1) [endoplasmic reticulum membrane] <=> diglyceride (1-16:0, 2-16:1) [nucleus]

713. diglyceride (1-18:0, 2-16:1) transport, ER membrane-nucleus
   diglyceride (1-18:0, 2-16:1) [endoplasmic reticulum membrane] <=> diglyceride (1-18:0, 2-16:1) [nucleus]

714. diglyceride (1-16:0, 2-18:1) transport, ER membrane-cytoplasm
   diglyceride (1-16:0, 2-18:1) [endoplasmic reticulum membrane] <=> diglyceride (1-16:0, 2-18:1) [cytoplasm]

715. diglyceride (1-16:0, 2-18:2) transport, ER membrane-cytoplasm
   diglyceride (1-16:0, 2-18:2) [endoplasmic reticulum membrane] <=> diglyceride (1-16:0, 2-18:2) [cytoplasm]

716. diglyceride (1-16:0, 2-18:3) transport, ER membrane-cytoplasm
   diglyceride (1-16:0, 2-18:3) [endoplasmic reticulum membrane] <=> diglyceride (1-16:0, 2-18:3) [cytoplasm]

717. diglyceride (1-18:0, 2-18:1) transport, ER membrane-cytoplasm
   diglyceride (1-18:0, 2-18:1) [endoplasmic reticulum membrane] <=> diglyceride (1-18:0, 2-18:1) [cytoplasm]

718. diglyceride (1-18:0, 2-18:2) transport, ER membrane-cytoplasm
   diglyceride (1-18:0, 2-18:2) [endoplasmic reticulum membrane] <=> diglyceride (1-18:0, 2-18:2) [cytoplasm]

719. diglyceride (1-18:0, 2-18:3) transport, ER membrane-cytoplasm
   diglyceride (1-18:0, 2-18:3) [endoplasmic reticulum membrane] <=> diglyceride (1-18:0, 2-18:3) [cytoplasm]

720. diglyceride (1-16:0, 2-16:1) transport, ER membrane-cytoplasm
   diglyceride (1-16:0, 2-16:1) [endoplasmic reticulum membrane] <=> diglyceride (1-16:0, 2-16:1) [cytoplasm]

721. diglyceride (1-18:0, 2-16:1) transport, ER membrane-cytoplasm
   diglyceride (1-18:0, 2-16:1) [endoplasmic reticulum membrane] <=> diglyceride (1-18:0, 2-16:1) [cytoplasm]

722. phosphatidate (1-16:0, 2-18:1) transport, ER membrane-cell envelope
   phosphatidate (1-16:0, 2-18:1) [endoplasmic reticulum membrane] <=> phosphatidate (1-16:0, 2-18:1) [cell envelope]

723. phosphatidate (1-16:0, 2-18:2) transport, ER membrane-cell envelope
   phosphatidate (1-16:0, 2-18:2) [endoplasmic reticulum membrane] <=> phosphatidate (1-16:0, 2-18:2) [cell envelope]

724. phosphatidate (1-16:0, 2-18:3) transport, ER membrane-cell envelope
   phosphatidate (1-16:0, 2-18:3) [endoplasmic reticulum membrane] <=> phosphatidate (1-16:0, 2-18:3) [cell envelope]

725. phosphatidate (1-18:0, 2-18:1) transport, ER membrane-cell envelope
   phosphatidate (1-18:0, 2-18:1) [endoplasmic reticulum membrane] <=> phosphatidate (1-18:0, 2-18:1) [cell envelope]

726. phosphatidate (1-18:0, 2-18:2) transport, ER membrane-cell envelope
   phosphatidate (1-18:0, 2-18:2) [endoplasmic reticulum membrane] <=> phosphatidate (1-18:0, 2-18:2) [cell envelope]

727. phosphatidate (1-18:0, 2-18:3) transport, ER membrane-cell envelope
   phosphatidate (1-18:0, 2-18:3) [endoplasmic reticulum membrane] <=> phosphatidate (1-18:0, 2-18:3) [cell envelope]

728. phosphatidate (1-16:0, 2-16:1) transport, ER membrane-cell envelope
   phosphatidate (1-16:0, 2-16:1) [endoplasmic reticulum membrane] <=> phosphatidate (1-16:0, 2-16:1) [cell envelope]

729. phosphatidate (1-18:0, 2-16:1) transport, ER membrane-cell envelope
   phosphatidate (1-18:0, 2-16:1) [endoplasmic reticulum membrane] <=> phosphatidate (1-18:0, 2-16:1) [cell envelope]

730. phosphatidate (1-16:0, 2-18:1) transport, ER membrane-Golgi membrane
   phosphatidate (1-16:0, 2-18:1) [endoplasmic reticulum membrane] <=> phosphatidate (1-16:0, 2-18:1) [Golgi membrane]

731. phosphatidate (1-16:0, 2-18:2) transport, ER membrane-Golgi membrane
   phosphatidate (1-16:0, 2-18:2) [endoplasmic reticulum membrane] <=> phosphatidate (1-16:0, 2-18:2) [Golgi membrane]

732. phosphatidate (1-16:0, 2-18:3) transport, ER membrane-Golgi membrane
   phosphatidate (1-16:0, 2-18:3) [endoplasmic reticulum membrane] <=> phosphatidate (1-16:0, 2-18:3) [Golgi membrane]

733. phosphatidate (1-18:0, 2-18:1) transport, ER membrane-Golgi membrane
   phosphatidate (1-18:0, 2-18:1) [endoplasmic reticulum membrane] <=> phosphatidate (1-18:0, 2-18:1) [Golgi membrane]

734. phosphatidate (1-18:0, 2-18:2) transport, ER membrane-Golgi membrane
   phosphatidate (1-18:0, 2-18:2) [endoplasmic reticulum membrane] <=> phosphatidate (1-18:0, 2-18:2) [Golgi membrane]

735. phosphatidate (1-18:0, 2-18:3) transport, ER membrane-Golgi membrane
   phosphatidate (1-18:0, 2-18:3) [endoplasmic reticulum membrane] <=> phosphatidate (1-18:0, 2-18:3) [Golgi membrane]

736. phosphatidate (1-16:0, 2-16:1) transport, ER membrane-Golgi membrane
   phosphatidate (1-16:0, 2-16:1) [endoplasmic reticulum membrane] <=> phosphatidate (1-16:0, 2-16:1) [Golgi membrane]

737. phosphatidate (1-18:0, 2-16:1) transport, ER membrane-Golgi membrane
   phosphatidate (1-18:0, 2-16:1) [endoplasmic reticulum membrane] <=> phosphatidate (1-18:0, 2-16:1) [Golgi membrane]

738. phosphatidate (1-16:0, 2-18:1) transport, ER membrane-mitochondrial membrane
   phosphatidate (1-16:0, 2-18:1) [endoplasmic reticulum membrane] <=> phosphatidate (1-16:0, 2-18:1) [mitochondrial membrane]

739. phosphatidate (1-16:0, 2-18:2) transport, ER membrane-mitochondrial membrane
   phosphatidate (1-16:0, 2-18:2) [endoplasmic reticulum membrane] <=> phosphatidate (1-16:0, 2-18:2) [mitochondrial membrane]

740. phosphatidate (1-16:0, 2-18:3) transport, ER membrane-mitochondrial membrane
   phosphatidate (1-16:0, 2-18:3) [endoplasmic reticulum membrane] <=> phosphatidate (1-16:0, 2-18:3) [mitochondrial membrane]

741. phosphatidate (1-18:0, 2-18:1) transport, ER membrane-mitochondrial membrane
   phosphatidate (1-18:0, 2-18:1) [endoplasmic reticulum membrane] <=> phosphatidate (1-18:0, 2-18:1) [mitochondrial membrane]

742. phosphatidate (1-18:0, 2-18:2) transport, ER membrane-mitochondrial membrane
   phosphatidate (1-18:0, 2-18:2) [endoplasmic reticulum membrane] <=> phosphatidate (1-18:0, 2-18:2) [mitochondrial membrane]

743. phosphatidate (1-18:0, 2-18:3) transport, ER membrane-mitochondrial membrane
   phosphatidate (1-18:0, 2-18:3) [endoplasmic reticulum membrane] <=> phosphatidate (1-18:0, 2-18:3) [mitochondrial membrane]

744. phosphatidate (1-16:0, 2-16:1) transport, ER membrane-mitochondrial membrane
   phosphatidate (1-16:0, 2-16:1) [endoplasmic reticulum membrane] <=> phosphatidate (1-16:0, 2-16:1) [mitochondrial membrane]

745. phosphatidate (1-18:0, 2-16:1) transport, ER membrane-mitochondrial membrane
   phosphatidate (1-18:0, 2-16:1) [endoplasmic reticulum membrane] <=> phosphatidate (1-18:0, 2-16:1) [mitochondrial membrane]

746. phosphatidate (1-16:0, 2-18:1) transport, ER membrane-vacuolar membrane
   phosphatidate (1-16:0, 2-18:1) [endoplasmic reticulum membrane] <=> phosphatidate (1-16:0, 2-18:1) [vacuolar membrane]

747. phosphatidate (1-16:0, 2-18:2) transport, ER membrane-vacuolar membrane
   phosphatidate (1-16:0, 2-18:2) [endoplasmic reticulum membrane] <=> phosphatidate (1-16:0, 2-18:2) [vacuolar membrane]

748. phosphatidate (1-16:0, 2-18:3) transport, ER membrane-vacuolar membrane
   phosphatidate (1-16:0, 2-18:3) [endoplasmic reticulum membrane] <=> phosphatidate (1-16:0, 2-18:3) [vacuolar membrane]

749. phosphatidate (1-18:0, 2-18:1) transport, ER membrane-vacuolar membrane
   phosphatidate (1-18:0, 2-18:1) [endoplasmic reticulum membrane] <=> phosphatidate (1-18:0, 2-18:1) [vacuolar membrane]

750. phosphatidate (1-18:0, 2-18:2) transport, ER membrane-vacuolar membrane
   phosphatidate (1-18:0, 2-18:2) [endoplasmic reticulum membrane] <=> phosphatidate (1-18:0, 2-18:2) [vacuolar membrane]

751. phosphatidate (1-18:0, 2-18:3) transport, ER membrane-vacuolar membrane
   phosphatidate (1-18:0, 2-18:3) [endoplasmic reticulum membrane] <=> phosphatidate (1-18:0, 2-18:3) [vacuolar membrane]

752. phosphatidate (1-16:0, 2-16:1) transport, ER membrane-vacuolar membrane
   phosphatidate (1-16:0, 2-16:1) [endoplasmic reticulum membrane] <=> phosphatidate (1-16:0, 2-16:1) [vacuolar membrane]

753. phosphatidate (1-18:0, 2-16:1) transport, ER membrane-vacuolar membrane
   phosphatidate (1-18:0, 2-16:1) [endoplasmic reticulum membrane] <=> phosphatidate (1-18:0, 2-16:1) [vacuolar membrane]

754. phosphatidate (1-16:0, 2-18:1) transport, ER membrane-lipid particle
   phosphatidate (1-16:0, 2-18:1) [endoplasmic reticulum membrane] <=> phosphatidate (1-16:0, 2-18:1) [lipid particle]

755. phosphatidate (1-16:0, 2-18:2) transport, ER membrane-lipid particle
   phosphatidate (1-16:0, 2-18:2) [endoplasmic reticulum membrane] <=> phosphatidate (1-16:0, 2-18:2) [lipid particle]

756. phosphatidate (1-16:0, 2-18:3) transport, ER membrane-lipid particle
   phosphatidate (1-16:0, 2-18:3) [endoplasmic reticulum membrane] <=> phosphatidate (1-16:0, 2-18:3) [lipid particle]

757. phosphatidate (1-18:0, 2-18:1) transport, ER membrane-lipid particle
   phosphatidate (1-18:0, 2-18:1) [endoplasmic reticulum membrane] <=> phosphatidate (1-18:0, 2-18:1) [lipid particle]

758. phosphatidate (1-18:0, 2-18:2) transport, ER membrane-lipid particle
   phosphatidate (1-18:0, 2-18:2) [endoplasmic reticulum membrane] <=> phosphatidate (1-18:0, 2-18:2) [lipid particle]

759. phosphatidate (1-18:0, 2-18:3) transport, ER membrane-lipid particle
   phosphatidate (1-18:0, 2-18:3) [endoplasmic reticulum membrane] <=> phosphatidate (1-18:0, 2-18:3) [lipid particle]

760. phosphatidate (1-16:0, 2-16:1) transport, ER membrane-lipid particle
   phosphatidate (1-16:0, 2-16:1) [endoplasmic reticulum membrane] <=> phosphatidate (1-16:0, 2-16:1) [lipid particle]

761. phosphatidate (1-18:0, 2-16:1) transport, ER membrane-lipid particle
   phosphatidate (1-18:0, 2-16:1) [endoplasmic reticulum membrane] <=> phosphatidate (1-18:0, 2-16:1) [lipid particle]

762. phosphatidylcholine (1-16:0, 2-18:1) transport, ER membrane-cell envelope
   phosphatidylcholine (1-16:0, 2-18:1) [endoplasmic reticulum membrane] <=> phosphatidylcholine (1-16:0, 2-18:1) [cell envelope]

763. phosphatidylcholine (1-16:0, 2-18:2) transport, ER membrane-cell envelope
   phosphatidylcholine (1-16:0, 2-18:2) [endoplasmic reticulum membrane] <=> phosphatidylcholine (1-16:0, 2-18:2) [cell envelope]

764. phosphatidylcholine (1-16:0, 2-18:3) transport, ER membrane-cell envelope
   phosphatidylcholine (1-16:0, 2-18:3) [endoplasmic reticulum membrane] <=> phosphatidylcholine (1-16:0, 2-18:3) [cell envelope]

765. phosphatidylcholine (1-18:0, 2-18:1) transport, ER membrane-cell envelope
   phosphatidylcholine (1-18:0, 2-18:1) [endoplasmic reticulum membrane] <=> phosphatidylcholine (1-18:0, 2-18:1) [cell envelope]

766. phosphatidylcholine (1-18:0, 2-18:2) transport, ER membrane-cell envelope
   phosphatidylcholine (1-18:0, 2-18:2) [endoplasmic reticulum membrane] <=> phosphatidylcholine (1-18:0, 2-18:2) [cell envelope]

767. phosphatidylcholine (1-18:0, 2-18:3) transport, ER membrane-cell envelope
   phosphatidylcholine (1-18:0, 2-18:3) [endoplasmic reticulum membrane] <=> phosphatidylcholine (1-18:0, 2-18:3) [cell envelope]

768. phosphatidylcholine (1-16:0, 2-16:1) transport, ER membrane-cell envelope
   phosphatidylcholine (1-16:0, 2-16:1) [endoplasmic reticulum membrane] <=> phosphatidylcholine (1-16:0, 2-16:1) [cell envelope]

769. phosphatidylcholine (1-18:0, 2-16:1) transport, ER membrane-cell envelope
   phosphatidylcholine (1-18:0, 2-16:1) [endoplasmic reticulum membrane] <=> phosphatidylcholine (1-18:0, 2-16:1) [cell envelope]

770. phosphatidylcholine (1-16:0, 2-18:1) transport, ER membrane-lipid particle
   phosphatidylcholine (1-16:0, 2-18:1) [endoplasmic reticulum membrane] <=> phosphatidylcholine (1-16:0, 2-18:1) [lipid particle]

771. phosphatidylcholine (1-16:0, 2-18:2) transport, ER membrane-lipid particle
   phosphatidylcholine (1-16:0, 2-18:2) [endoplasmic reticulum membrane] <=> phosphatidylcholine (1-16:0, 2-18:2) [lipid particle]

772. phosphatidylcholine (1-16:0, 2-18:3) transport, ER membrane-lipid particle
   phosphatidylcholine (1-16:0, 2-18:3) [endoplasmic reticulum membrane] <=> phosphatidylcholine (1-16:0, 2-18:3) [lipid particle]

773. phosphatidylcholine (1-18:0, 2-18:1) transport, ER membrane-lipid particle
   phosphatidylcholine (1-18:0, 2-18:1) [endoplasmic reticulum membrane] <=> phosphatidylcholine (1-18:0, 2-18:1) [lipid particle]

774. phosphatidylcholine (1-18:0, 2-18:2) transport, ER membrane-lipid particle
   phosphatidylcholine (1-18:0, 2-18:2) [endoplasmic reticulum membrane] <=> phosphatidylcholine (1-18:0, 2-18:2) [lipid particle]

775. phosphatidylcholine (1-18:0, 2-18:3) transport, ER membrane-lipid particle
   phosphatidylcholine (1-18:0, 2-18:3) [endoplasmic reticulum membrane] <=> phosphatidylcholine (1-18:0, 2-18:3) [lipid particle]

776. phosphatidylcholine (1-16:0, 2-16:1) transport, ER membrane-lipid particle
   phosphatidylcholine (1-16:0, 2-16:1) [endoplasmic reticulum membrane] <=> phosphatidylcholine (1-16:0, 2-16:1) [lipid particle]

777. phosphatidylcholine (1-18:0, 2-16:1) transport, ER membrane-lipid particle
   phosphatidylcholine (1-18:0, 2-16:1) [endoplasmic reticulum membrane] <=> phosphatidylcholine (1-18:0, 2-16:1) [lipid particle]

778. phosphatidylcholine (1-16:0, 2-18:1) transport, ER membrane-mitochondrial membrane
   phosphatidylcholine (1-16:0, 2-18:1) [endoplasmic reticulum membrane] <=> phosphatidylcholine (1-16:0, 2-18:1) [mitochondrial membrane]

779. phosphatidylcholine (1-16:0, 2-18:2) transport, ER membrane-mitochondrial membrane
   phosphatidylcholine (1-16:0, 2-18:2) [endoplasmic reticulum membrane] <=> phosphatidylcholine (1-16:0, 2-18:2) [mitochondrial membrane]

780. phosphatidylcholine (1-16:0, 2-18:3) transport, ER membrane-mitochondrial membrane
   phosphatidylcholine (1-16:0, 2-18:3) [endoplasmic reticulum membrane] <=> phosphatidylcholine (1-16:0, 2-18:3) [mitochondrial membrane]

781. phosphatidylcholine (1-18:0, 2-18:1) transport, ER membrane-mitochondrial membrane
   phosphatidylcholine (1-18:0, 2-18:1) [endoplasmic reticulum membrane] <=> phosphatidylcholine (1-18:0, 2-18:1) [mitochondrial membrane]

782. phosphatidylcholine (1-18:0, 2-18:2) transport, ER membrane-mitochondrial membrane
   phosphatidylcholine (1-18:0, 2-18:2) [endoplasmic reticulum membrane] <=> phosphatidylcholine (1-18:0, 2-18:2) [mitochondrial membrane]

783. phosphatidylcholine (1-18:0, 2-18:3) transport, ER membrane-mitochondrial membrane
   phosphatidylcholine (1-18:0, 2-18:3) [endoplasmic reticulum membrane] <=> phosphatidylcholine (1-18:0, 2-18:3) [mitochondrial membrane]

784. phosphatidylcholine (1-16:0, 2-16:1) transport, ER membrane-mitochondrial membrane
   phosphatidylcholine (1-16:0, 2-16:1) [endoplasmic reticulum membrane] <=> phosphatidylcholine (1-16:0, 2-16:1) [mitochondrial membrane]

785. phosphatidylcholine (1-18:0, 2-16:1) transport, ER membrane-mitochondrial membrane
   phosphatidylcholine (1-18:0, 2-16:1) [endoplasmic reticulum membrane] <=> phosphatidylcholine (1-18:0, 2-16:1) [mitochondrial membrane]

786. phosphatidylethanolamine (1-16:0, 2-18:1) transport, ER membrane-cell envelope
   phosphatidylethanolamine (1-16:0, 2-18:1) [endoplasmic reticulum membrane] <=> phosphatidylethanolamine (1-16:0, 2-18:1) [cell envelope]

787. phosphatidylethanolamine (1-16:0, 2-18:2) transport, ER membrane-cell envelope
   phosphatidylethanolamine (1-16:0, 2-18:2) [endoplasmic reticulum membrane] <=> phosphatidylethanolamine (1-16:0, 2-18:2) [cell envelope]

788. phosphatidylethanolamine (1-16:0, 2-18:3) transport, ER membrane-cell envelope
   phosphatidylethanolamine (1-16:0, 2-18:3) [endoplasmic reticulum membrane] <=> phosphatidylethanolamine (1-16:0, 2-18:3) [cell envelope]

789. phosphatidylethanolamine (1-18:0, 2-18:1) transport, ER membrane-cell envelope
   phosphatidylethanolamine (1-18:0, 2-18:1) [endoplasmic reticulum membrane] <=> phosphatidylethanolamine (1-18:0, 2-18:1) [cell envelope]

790. phosphatidylethanolamine (1-18:0, 2-18:2) transport, ER membrane-cell envelope
   phosphatidylethanolamine (1-18:0, 2-18:2) [endoplasmic reticulum membrane] <=> phosphatidylethanolamine (1-18:0, 2-18:2) [cell envelope]

791. phosphatidylethanolamine (1-18:0, 2-18:3) transport, ER membrane-cell envelope
   phosphatidylethanolamine (1-18:0, 2-18:3) [endoplasmic reticulum membrane] <=> phosphatidylethanolamine (1-18:0, 2-18:3) [cell envelope]

792. phosphatidylethanolamine (1-16:0, 2-16:1) transport, ER membrane-cell envelope
   phosphatidylethanolamine (1-16:0, 2-16:1) [endoplasmic reticulum membrane] <=> phosphatidylethanolamine (1-16:0, 2-16:1) [cell envelope]

793. phosphatidylethanolamine (1-18:0, 2-16:1) transport, ER membrane-cell envelope
   phosphatidylethanolamine (1-18:0, 2-16:1) [endoplasmic reticulum membrane] <=> phosphatidylethanolamine (1-18:0, 2-16:1) [cell envelope]

794. phosphatidylethanolamine (1-16:0, 2-18:1) transport, ER membrane-lipid particle
   phosphatidylethanolamine (1-16:0, 2-18:1) [endoplasmic reticulum membrane] <=> phosphatidylethanolamine (1-16:0, 2-18:1) [lipid particle]

795. phosphatidylethanolamine (1-16:0, 2-18:2) transport, ER membrane-lipid particle
   phosphatidylethanolamine (1-16:0, 2-18:2) [endoplasmic reticulum membrane] <=> phosphatidylethanolamine (1-16:0, 2-18:2) [lipid particle]

796. phosphatidylethanolamine (1-16:0, 2-18:3) transport, ER membrane-lipid particle
   phosphatidylethanolamine (1-16:0, 2-18:3) [endoplasmic reticulum membrane] <=> phosphatidylethanolamine (1-16:0, 2-18:3) [lipid particle]

797. phosphatidylethanolamine (1-18:0, 2-18:1) transport, ER membrane-lipid particle
   phosphatidylethanolamine (1-18:0, 2-18:1) [endoplasmic reticulum membrane] <=> phosphatidylethanolamine (1-18:0, 2-18:1) [lipid particle]

798. phosphatidylethanolamine (1-18:0, 2-18:2) transport, ER membrane-lipid particle
   phosphatidylethanolamine (1-18:0, 2-18:2) [endoplasmic reticulum membrane] <=> phosphatidylethanolamine (1-18:0, 2-18:2) [lipid particle]

799. phosphatidylethanolamine (1-18:0, 2-18:3) transport, ER membrane-lipid particle
   phosphatidylethanolamine (1-18:0, 2-18:3) [endoplasmic reticulum membrane] <=> phosphatidylethanolamine (1-18:0, 2-18:3) [lipid particle]

800. phosphatidylethanolamine (1-16:0, 2-16:1) transport, ER membrane-lipid particle
   phosphatidylethanolamine (1-16:0, 2-16:1) [endoplasmic reticulum membrane] <=> phosphatidylethanolamine (1-16:0, 2-16:1) [lipid particle]

801. phosphatidylethanolamine (1-18:0, 2-16:1) transport, ER membrane-lipid particle
   phosphatidylethanolamine (1-18:0, 2-16:1) [endoplasmic reticulum membrane] <=> phosphatidylethanolamine (1-18:0, 2-16:1) [lipid particle]

802. phosphatidylethanolamine (1-16:0, 2-18:1) transport, ER membrane-mitochondrial membrane
   phosphatidylethanolamine (1-16:0, 2-18:1) [endoplasmic reticulum membrane] <=> phosphatidylethanolamine (1-16:0, 2-18:1) [mitochondrial membrane]

803. phosphatidylethanolamine (1-16:0, 2-18:2) transport, ER membrane-mitochondrial membrane
   phosphatidylethanolamine (1-16:0, 2-18:2) [endoplasmic reticulum membrane] <=> phosphatidylethanolamine (1-16:0, 2-18:2) [mitochondrial membrane]

804. phosphatidylethanolamine (1-16:0, 2-18:3) transport, ER membrane-mitochondrial membrane
   phosphatidylethanolamine (1-16:0, 2-18:3) [endoplasmic reticulum membrane] <=> phosphatidylethanolamine (1-16:0, 2-18:3) [mitochondrial membrane]

805. phosphatidylethanolamine (1-18:0, 2-18:1) transport, ER membrane-mitochondrial membrane
   phosphatidylethanolamine (1-18:0, 2-18:1) [endoplasmic reticulum membrane] <=> phosphatidylethanolamine (1-18:0, 2-18:1) [mitochondrial membrane]

806. phosphatidylethanolamine (1-18:0, 2-18:2) transport, ER membrane-mitochondrial membrane
   phosphatidylethanolamine (1-18:0, 2-18:2) [endoplasmic reticulum membrane] <=> phosphatidylethanolamine (1-18:0, 2-18:2) [mitochondrial membrane]

807. phosphatidylethanolamine (1-18:0, 2-18:3) transport, ER membrane-mitochondrial membrane
   phosphatidylethanolamine (1-18:0, 2-18:3) [endoplasmic reticulum membrane] <=> phosphatidylethanolamine (1-18:0, 2-18:3) [mitochondrial membrane]

808. phosphatidylethanolamine (1-16:0, 2-16:1) transport, ER membrane-mitochondrial membrane
   phosphatidylethanolamine (1-16:0, 2-16:1) [endoplasmic reticulum membrane] <=> phosphatidylethanolamine (1-16:0, 2-16:1) [mitochondrial membrane]

809. phosphatidylethanolamine (1-18:0, 2-16:1) transport, ER membrane-mitochondrial membrane
   phosphatidylethanolamine (1-18:0, 2-16:1) [endoplasmic reticulum membrane] <=> phosphatidylethanolamine (1-18:0, 2-16:1) [mitochondrial membrane]

810. phosphatidylethanolamine (1-16:0, 2-18:1) transport, ER membrane-vacuolar membrane
   phosphatidylethanolamine (1-16:0, 2-18:1) [endoplasmic reticulum membrane] <=> phosphatidylethanolamine (1-16:0, 2-18:1) [vacuolar membrane]

811. phosphatidylethanolamine (1-16:0, 2-18:2) transport, ER membrane-vacuolar membrane
   phosphatidylethanolamine (1-16:0, 2-18:2) [endoplasmic reticulum membrane] <=> phosphatidylethanolamine (1-16:0, 2-18:2) [vacuolar membrane]

812. phosphatidylethanolamine (1-16:0, 2-18:3) transport, ER membrane-vacuolar membrane
   phosphatidylethanolamine (1-16:0, 2-18:3) [endoplasmic reticulum membrane] <=> phosphatidylethanolamine (1-16:0, 2-18:3) [vacuolar membrane]

813. phosphatidylethanolamine (1-18:0, 2-18:1) transport, ER membrane-vacuolar membrane
   phosphatidylethanolamine (1-18:0, 2-18:1) [endoplasmic reticulum membrane] <=> phosphatidylethanolamine (1-18:0, 2-18:1) [vacuolar membrane]

814. phosphatidylethanolamine (1-18:0, 2-18:2) transport, ER membrane-vacuolar membrane
   phosphatidylethanolamine (1-18:0, 2-18:2) [endoplasmic reticulum membrane] <=> phosphatidylethanolamine (1-18:0, 2-18:2) [vacuolar membrane]

815. phosphatidylethanolamine (1-18:0, 2-18:3) transport, ER membrane-vacuolar membrane
   phosphatidylethanolamine (1-18:0, 2-18:3) [endoplasmic reticulum membrane] <=> phosphatidylethanolamine (1-18:0, 2-18:3) [vacuolar membrane]

816. phosphatidylethanolamine (1-16:0, 2-16:1) transport, ER membrane-vacuolar membrane
   phosphatidylethanolamine (1-16:0, 2-16:1) [endoplasmic reticulum membrane] <=> phosphatidylethanolamine (1-16:0, 2-16:1) [vacuolar membrane]

817. phosphatidylethanolamine (1-18:0, 2-16:1) transport, ER membrane-vacuolar membrane
   phosphatidylethanolamine (1-18:0, 2-16:1) [endoplasmic reticulum membrane] <=> phosphatidylethanolamine (1-18:0, 2-16:1) [vacuolar membrane]

818. phosphatidyl-L-serine (1-16:0, 2-18:1) transport, ER membrane-cell envelope
   phosphatidyl-L-serine (1-16:0, 2-18:1) [endoplasmic reticulum membrane] <=> phosphatidyl-L-serine (1-16:0, 2-18:1) [cell envelope]

819. phosphatidyl-L-serine (1-16:0, 2-18:2) transport, ER membrane-cell envelope
   phosphatidyl-L-serine (1-16:0, 2-18:2) [endoplasmic reticulum membrane] <=> phosphatidyl-L-serine (1-16:0, 2-18:2) [cell envelope]

820. phosphatidyl-L-serine (1-16:0, 2-18:3) transport, ER membrane-cell envelope
   phosphatidyl-L-serine (1-16:0, 2-18:3) [endoplasmic reticulum membrane] <=> phosphatidyl-L-serine (1-16:0, 2-18:3) [cell envelope]

821. phosphatidyl-L-serine (1-18:0, 2-18:1) transport, ER membrane-cell envelope
   phosphatidyl-L-serine (1-18:0, 2-18:1) [endoplasmic reticulum membrane] <=> phosphatidyl-L-serine (1-18:0, 2-18:1) [cell envelope]

822. phosphatidyl-L-serine (1-18:0, 2-18:2) transport, ER membrane-cell envelope
   phosphatidyl-L-serine (1-18:0, 2-18:2) [endoplasmic reticulum membrane] <=> phosphatidyl-L-serine (1-18:0, 2-18:2) [cell envelope]

823. phosphatidyl-L-serine (1-18:0, 2-18:3) transport, ER membrane-cell envelope
   phosphatidyl-L-serine (1-18:0, 2-18:3) [endoplasmic reticulum membrane] <=> phosphatidyl-L-serine (1-18:0, 2-18:3) [cell envelope]

824. phosphatidyl-L-serine (1-16:0, 2-16:1) transport, ER membrane-cell envelope
   phosphatidyl-L-serine (1-16:0, 2-16:1) [endoplasmic reticulum membrane] <=> phosphatidyl-L-serine (1-16:0, 2-16:1) [cell envelope]

825. phosphatidyl-L-serine (1-18:0, 2-16:1) transport, ER membrane-cell envelope
   phosphatidyl-L-serine (1-18:0, 2-16:1) [endoplasmic reticulum membrane] <=> phosphatidyl-L-serine (1-18:0, 2-16:1) [cell envelope]

826. phosphatidyl-L-serine (1-16:0, 2-18:1) transport, ER membrane-mitochondrial membrane
   phosphatidyl-L-serine (1-16:0, 2-18:1) [endoplasmic reticulum membrane] <=> phosphatidyl-L-serine (1-16:0, 2-18:1) [mitochondrial membrane]

Subsystem: Transport